Pathway: Valine, leucine and isoleucine biosynthesis - Geobacillus sp. 12AMOR1
KEGG pathway gea00290
Organism: Geobacillus sp. 12AMOR1 (Prokaryotes > Bacteria > Bacilli > Geobacillus)
Derived from the reference map by orthology, which does not show that the pathway is active here.
Class: Metabolism > Amino acid metabolism

Valine/isoleucine biosynthesis, pyruvate => valine / 2-oxobutanoate => isoleucine (module M00019, complete in this genome)
1) Pyruvate => (S)-2-Acetolactate. (S)-2-Acetolactate + CO2 <=> 2 Pyruvate (R00226, EC 2.2.1.6). Catalysed by acetolactate synthase I/II/III large subunit: ilvI (GARCT_00421), ilvB (GARCT_02704); acetolactate synthase I/III small subunit: ilvH (GARCT_02703).
2) (S)-2-Acetolactate <=> 3-Hydroxy-3-methyl-2-oxobutanoic acid (R05071, EC 1.1.1.86). Catalysed by ketol-acid reductoisomerase: ilvC (GARCT_02702).
3) 3-Hydroxy-3-methyl-2-oxobutanoic acid <=> (R)-2,3-Dihydroxy-3-methylbutanoate. (R)-2,3-Dihydroxy-3-methylbutanoate + NADP+ <=> 3-Hydroxy-3-methyl-2-oxobutanoic acid + NADPH + H+ (R04440, EC 1.1.1.86). Catalysed by ketol-acid reductoisomerase: ilvC.
  Alternative to steps 2-3: (S)-2-Acetolactate => (R)-2,3-Dihydroxy-3-methylbutanoate. (R)-2,3-Dihydroxy-3-methylbutanoate + NADP+ <=> (S)-2-Acetolactate + NADPH + H+ (R04439, EC 1.1.1.86). Catalysed by ketol-acid reductoisomerase: ilvC.
4) (R)-2,3-Dihydroxy-3-methylbutanoate => 3-Methyl-2-oxobutanoic acid. (R)-2,3-Dihydroxy-3-methylbutanoate <=> 3-Methyl-2-oxobutanoic acid + H2O (R04441, EC 4.2.1.9). Catalysed by dihydroxy-acid dehydratase: ilvD (GARCT_01958).
5) 3-Methyl-2-oxobutanoic acid => L-Valine. L-Valine + 2-Oxoglutarate <=> 3-Methyl-2-oxobutanoic acid + L-Glutamate (R01214, EC 2.6.1.42). Catalysed by branched-chain amino acid aminotransferase: ilvE_2 (GARCT_02705).
6) New starting compound: 2-Oxobutanoate => (S)-2-Aceto-2-hydroxybutanoate. Pyruvate + 2-Oxobutanoate <=> (S)-2-Aceto-2-hydroxybutanoate + CO2 (R08648, EC 2.2.1.6). Catalysed by acetolactate synthase I/II/III large subunit: ilvI, ilvB; acetolactate synthase I/III small subunit: ilvH.
7) (S)-2-Aceto-2-hydroxybutanoate <=> (R)-3-Hydroxy-3-methyl-2-oxopentanoate (R05069, EC 1.1.1.86). Catalysed by ketol-acid reductoisomerase: ilvC.
8) (R)-3-Hydroxy-3-methyl-2-oxopentanoate <=> (R)-2,3-Dihydroxy-3-methylpentanoate. (R)-2,3-Dihydroxy-3-methylpentanoate + NADP+ <=> (R)-3-Hydroxy-3-methyl-2-oxopentanoate + NADPH + H+ (R05068, EC 1.1.1.86). Catalysed by ketol-acid reductoisomerase: ilvC.
9) (R)-2,3-Dihydroxy-3-methylpentanoate => (S)-3-Methyl-2-oxopentanoic acid. (R)-2,3-Dihydroxy-3-methylpentanoate <=> (S)-3-Methyl-2-oxopentanoic acid + H2O (R05070, EC 4.2.1.9). Catalysed by dihydroxy-acid dehydratase: ilvD.
10) (S)-3-Methyl-2-oxopentanoic acid => L-Isoleucine. L-Isoleucine + 2-Oxoglutarate <=> (S)-3-Methyl-2-oxopentanoic acid + L-Glutamate (R02199, EC 2.6.1.42). Catalysed by branched-chain amino acid aminotransferase: ilvE_2.

Leucine biosynthesis, 2-oxoisovalerate => 2-oxoisocaproate (module M00432, complete in this genome)
1) 3-Methyl-2-oxobutanoic acid + Acetyl-CoA => alpha-Isopropylmalate. alpha-Isopropylmalate + CoA <=> Acetyl-CoA + 3-Methyl-2-oxobutanoic acid + H2O (R01213, EC 2.3.3.13). Catalysed by 2-isopropylmalate synthase: leuA (GARCT_02701).
2) alpha-Isopropylmalate <=> (2R,3S)-3-Isopropylmalate. alpha-Isopropylmalate <=> 2-Isopropylmaleate + H2O (R03968, EC 4.2.1.33). Catalysed by 3-isopropylmalate/(R)-2-methylmalate dehydratase large subunit: leuC (GARCT_02699); 3-isopropylmalate/(R)-2-methylmalate dehydratase small subunit: leuD (GARCT_02698). Then: (2R,3S)-3-Isopropylmalate <=> 2-Isopropylmaleate + H2O (R04001, EC 4.2.1.33). Catalysed by 3-isopropylmalate/(R)-2-methylmalate dehydratase large subunit: leuC; 3-isopropylmalate/(R)-2-methylmalate dehydratase small subunit: leuD.
3) (2R,3S)-3-Isopropylmalate => 4-Methyl-2-oxopentanoate. (2R,3S)-3-Isopropylmalate + NAD+ <=> (2S)-2-Isopropyl-3-oxosuccinate + NADH + H+ (R04426, EC 1.1.1.85). Catalysed by 3-isopropylmalate dehydrogenase: leuB (GARCT_02700). Then: 4-Methyl-2-oxopentanoate + CO2 <=> (2S)-2-Isopropyl-3-oxosuccinate (R01652). Non-enzymatic.

Isoleucine biosynthesis, pyruvate => 2-oxobutanoate (module M00535, partly present)
1) Pyruvate => (R)-2-Methylmalate. Reaction R07399. No gene is listed for this step.
2) (R)-2-Methylmalate => 2-Methylmaleate. (R)-2-Methylmalate <=> 2-Methylmaleate + H2O (R03896, EC 4.2.1.35). Catalysed by 3-isopropylmalate/(R)-2-methylmalate dehydratase large subunit: leuC; 3-isopropylmalate/(R)-2-methylmalate dehydratase small subunit: leuD.
3) 2-Methylmaleate => D-erythro-3-Methylmalate. 2-Methylmaleate + H2O <=> D-erythro-3-Methylmalate (R03898, EC 4.2.1.35). Catalysed by 3-isopropylmalate/(R)-2-methylmalate dehydratase large subunit: leuC; 3-isopropylmalate/(R)-2-methylmalate dehydratase small subunit: leuD.
4) D-erythro-3-Methylmalate => 2-Oxobutanoate. 2-Oxobutanoate + CO2 + NADH + H+ <=> D-erythro-3-Methylmalate + NAD+ (R00994, EC 1.1.1.85). Catalysed by 3-isopropylmalate dehydrogenase: leuB.

Further reactions
  L-Threonine => 2-Oxobutanoate. L-Threonine <=> 2-Oxobutanoate + Ammonia (R00996, EC 4.3.1.19). Catalysed by threonine dehydratase: tdcB (GARCT_01599), ilvA (GARCT_01793).
  3-Methyl-2-oxobutanoic acid => L-Valine. L-Valine + H2O + NAD+ <=> 3-Methyl-2-oxobutanoic acid + Ammonia + NADH + H+ (R01434, EC 1.4.1.9). Catalysed by leucine dehydrogenase: ldh_2 (GARCT_02360).
  (S)-3-Methyl-2-oxopentanoic acid => L-Isoleucine. L-Isoleucine + NAD+ + H2O <=> (S)-3-Methyl-2-oxopentanoic acid + Ammonia + NADH + H+ (R02196, EC 1.4.1.9). Catalysed by leucine dehydrogenase: ldh_2.
  L-Leucine <=> 4-Methyl-2-oxopentanoate. L-Leucine + H2O + NAD+ <=> 4-Methyl-2-oxopentanoate + Ammonia + NADH + H+ (R01088, EC 1.4.1.9). Catalysed by leucine dehydrogenase: ldh_2.
  L-Leucine <=> 4-Methyl-2-oxopentanoate. L-Leucine + 2-Oxoglutarate <=> 4-Methyl-2-oxopentanoate + L-Glutamate (R01090, EC 2.6.1.42). Catalysed by branched-chain amino acid aminotransferase: ilvE_2.

Modules complete in this genome
  Valine/isoleucine biosynthesis, pyruvate => valine / 2-oxobutanoate => isoleucine (M00019)
  Isoleucine biosynthesis, threonine => 2-oxobutanoate => isoleucine (M00570)
  Leucine biosynthesis, 2-oxoisovalerate => 2-oxoisocaproate (M00432)
